Aliivibrio_salmonicida_A_NWS_MAG_00012_testmultiplegenomes (TheMEMOLab/SalmonMicrobialGenomeAtlas_SMGA): Reactions with no subsystem (part 2 of 3)
Organism: Aliivibrio salmonicida
269 reactions and 195 genes.

88. glycerol 3 phosphate dehydrogenase menaquinone 8, EC 1.1.99.5
   Glycerol 3-phosphate + Menaquinone 8 => Dihydroxyacetone phosphate + Menaquinol 8  (cytosol)
   Genes: Aliivibrio_salmonicida_A_NWS_MAG_00012__testmultiplegenomes.RAST.CDS.9 or (Aliivibrio_salmonicida_A_NWS_MAG_00012__testmultiplegenomes.RAST.CDS.3 and Aliivibrio_salmonicida_A_NWS_MAG_00012__testmultiplegenomes.RAST.CDS.2)

89. Glycerone phosphate phosphohydrolase, EC 3.1.3.1, 3.1.3.2
   H2O + Dihydroxyacetone phosphate => Phosphate + Dihydroxyacetone  (cytosol)
   Genes: Aliivibrio_salmonicida_A_NWS_MAG_00012__testmultiplegenomes.RAST.CDS.2870 or Aliivibrio_salmonicida_A_NWS_MAG_00012__testmultiplegenomes.RAST.CDS.411

90. Dimethyl sulfoxide reductase Menaquinol 8
   Menaquinol 8 + Dimethyl sulfoxide <=> H2O + Menaquinone 8 + Dimethyl sulfide  (cytosol)
   Genes: Aliivibrio_salmonicida_A_NWS_MAG_00012__testmultiplegenomes.RAST.CDS.1119 or Aliivibrio_salmonicida_A_NWS_MAG_00012__testmultiplegenomes.RAST.CDS.1121 or Aliivibrio_salmonicida_A_NWS_MAG_00012__testmultiplegenomes.RAST.CDS.1120

91. Dimethyl sulfoxide reductase Demethylmenaquinol 8
   2-Demethylmenaquinol 8 + Dimethyl sulfoxide <=> H2O + Dimethyl sulfide + 2-Demethylmenaquinone 8  (cytosol)
   Genes: Aliivibrio_salmonicida_A_NWS_MAG_00012__testmultiplegenomes.RAST.CDS.1119 or Aliivibrio_salmonicida_A_NWS_MAG_00012__testmultiplegenomes.RAST.CDS.1121 or Aliivibrio_salmonicida_A_NWS_MAG_00012__testmultiplegenomes.RAST.CDS.1120

92. fumarate reductase, EC 1.3.99.1
   Fumarate + 2-Demethylmenaquinol 8 <=> Succinate + 2-Demethylmenaquinone 8  (cytosol)
   Genes: Aliivibrio_salmonicida_A_NWS_MAG_00012__testmultiplegenomes.RAST.CDS.2895 and Aliivibrio_salmonicida_A_NWS_MAG_00012__testmultiplegenomes.RAST.CDS.2896 and Aliivibrio_salmonicida_A_NWS_MAG_00012__testmultiplegenomes.RAST.CDS.1411 and Aliivibrio_salmonicida_A_NWS_MAG_00012__testmultiplegenomes.RAST.CDS.1412

93. quinone reductase, EC 1.6.5.2, 1.6.5.3
   H+ + NADH + 2-Demethylmenaquinone 8 => NAD+ + 2-Demethylmenaquinol 8  (cytosol)
   Genes: Aliivibrio_salmonicida_A_NWS_MAG_00012__testmultiplegenomes.RAST.CDS.526 or Aliivibrio_salmonicida_A_NWS_MAG_00012__testmultiplegenomes.RAST.CDS.487 or Aliivibrio_salmonicida_A_NWS_MAG_00012__testmultiplegenomes.RAST.CDS.1272

94. Trimethylamine N oxide reductase demethylmenaquinol 8
   H+ + 2-Demethylmenaquinol 8 + Trimethylamine N-oxide <=> H2O + 2-Demethylmenaquinone 8 + Trimethylamine  (cytosol)
   Genes: Aliivibrio_salmonicida_A_NWS_MAG_00012__testmultiplegenomes.RAST.CDS.1119 or Aliivibrio_salmonicida_A_NWS_MAG_00012__testmultiplegenomes.RAST.CDS.1121 or Aliivibrio_salmonicida_A_NWS_MAG_00012__testmultiplegenomes.RAST.CDS.1120

95. Trimethylamine N oxide reductase menaquinol 8
   H+ + Menaquinol 8 + Trimethylamine N-oxide <=> H2O + Menaquinone 8 + Trimethylamine  (cytosol)
   Genes: Aliivibrio_salmonicida_A_NWS_MAG_00012__testmultiplegenomes.RAST.CDS.1556 or Aliivibrio_salmonicida_A_NWS_MAG_00012__testmultiplegenomes.RAST.CDS.2389 or Aliivibrio_salmonicida_A_NWS_MAG_00012__testmultiplegenomes.RAST.CDS.2388 or Aliivibrio_salmonicida_A_NWS_MAG_00012__testmultiplegenomes.RAST.CDS.1555

96. dihydroorotic acid menaquinone 8, EC 1.3.3.1
   Menaquinone 8 + dhor_S => Menaquinol 8 + Orotate  (cytosol)
   Genes: Aliivibrio_salmonicida_A_NWS_MAG_00012__testmultiplegenomes.RAST.CDS.828

97. fumarate reductase, EC 1.3.99.1
   Fumarate + Menaquinol 8 <=> Succinate + Menaquinone 8  (cytosol)
   Genes: Aliivibrio_salmonicida_A_NWS_MAG_00012__testmultiplegenomes.RAST.CDS.2895 and Aliivibrio_salmonicida_A_NWS_MAG_00012__testmultiplegenomes.RAST.CDS.2896 and Aliivibrio_salmonicida_A_NWS_MAG_00012__testmultiplegenomes.RAST.CDS.1411 and Aliivibrio_salmonicida_A_NWS_MAG_00012__testmultiplegenomes.RAST.CDS.1412

98. NADH dehydrogenase menaquinone 8 0 protons, EC 1.6.5.3
   H+ + NADH + Menaquinone 8 => NAD+ + Menaquinol 8  (cytosol)
   Genes: Aliivibrio_salmonicida_A_NWS_MAG_00012__testmultiplegenomes.RAST.CDS.526 or Aliivibrio_salmonicida_A_NWS_MAG_00012__testmultiplegenomes.RAST.CDS.487 or Aliivibrio_salmonicida_A_NWS_MAG_00012__testmultiplegenomes.RAST.CDS.1272

99. R02508, EC 2.5.1.48
   H+ + Succinate + L-Cystathionine <=> L-Cysteine + O-Succinyl-L-homoserine  (cytosol)
   Genes: Aliivibrio_salmonicida_A_NWS_MAG_00012__testmultiplegenomes.RAST.CDS.89

100. Gly Cys aminopeptidase, EC 3.4.11.2
   H2O + glycys <=> Glycine + L-Cysteine  (cytosol)
   Genes: Aliivibrio_salmonicida_A_NWS_MAG_00012__testmultiplegenomes.RAST.CDS.326 or Aliivibrio_salmonicida_A_NWS_MAG_00012__testmultiplegenomes.RAST.CDS.720 or Aliivibrio_salmonicida_A_NWS_MAG_00012__testmultiplegenomes.RAST.CDS.825 or Aliivibrio_salmonicida_A_NWS_MAG_00012__testmultiplegenomes.RAST.CDS.58 or Aliivibrio_salmonicida_A_NWS_MAG_00012__testmultiplegenomes.RAST.CDS.746

101. methionyl aminopeptidase
   H2O + L glycinylglutamate <=> L-Glutamate + Glycine  (cytosol)
   Genes: Aliivibrio_salmonicida_A_NWS_MAG_00012__testmultiplegenomes.RAST.CDS.326 or Aliivibrio_salmonicida_A_NWS_MAG_00012__testmultiplegenomes.RAST.CDS.720 or Aliivibrio_salmonicida_A_NWS_MAG_00012__testmultiplegenomes.RAST.CDS.825 or Aliivibrio_salmonicida_A_NWS_MAG_00012__testmultiplegenomes.RAST.CDS.58 or Aliivibrio_salmonicida_A_NWS_MAG_00012__testmultiplegenomes.RAST.CDS.746

102. 10 Formyltetrahydrofolate L glutamate ligase ADP forming, EC 6.3.2.12, 6.3.2.17
   ATP + L-Glutamate + 10-Formyltetrahydrofolate => H+ + ADP + Phosphate + 10-Formyltetrahydrofolyl L-glutamate  (cytosol)
   Genes: Aliivibrio_salmonicida_A_NWS_MAG_00012__testmultiplegenomes.RAST.CDS.1962 and Aliivibrio_salmonicida_A_NWS_MAG_00012__testmultiplegenomes.RAST.CDS.1962

103. gamma glutamyltranspeptidase family protein, EC 2.3.2.2
   H+ + L-Glutamate + L-3-Cyanoalanine => H2O + CO2 + Gamma-Glutamyl-3-aminopropiononitrile  (cytosol)
   Genes: Aliivibrio_salmonicida_A_NWS_MAG_00012__testmultiplegenomes.RAST.CDS.1115

104. methionyl aminopeptidase
   H2O + alaglu <=> L-Glutamate + L-Alanine  (cytosol)
   Genes: Aliivibrio_salmonicida_A_NWS_MAG_00012__testmultiplegenomes.RAST.CDS.326 or Aliivibrio_salmonicida_A_NWS_MAG_00012__testmultiplegenomes.RAST.CDS.720 or Aliivibrio_salmonicida_A_NWS_MAG_00012__testmultiplegenomes.RAST.CDS.825 or Aliivibrio_salmonicida_A_NWS_MAG_00012__testmultiplegenomes.RAST.CDS.58 or Aliivibrio_salmonicida_A_NWS_MAG_00012__testmultiplegenomes.RAST.CDS.746

105. RXN0 6975c, EC 3.4.13.18
   H2O + alaasp <=> L-Alanine + L-Aspartate  (cytosol)
   Genes: Aliivibrio_salmonicida_A_NWS_MAG_00012__testmultiplegenomes.RAST.CDS.326 or Aliivibrio_salmonicida_A_NWS_MAG_00012__testmultiplegenomes.RAST.CDS.720 or Aliivibrio_salmonicida_A_NWS_MAG_00012__testmultiplegenomes.RAST.CDS.825 or Aliivibrio_salmonicida_A_NWS_MAG_00012__testmultiplegenomes.RAST.CDS.58 or Aliivibrio_salmonicida_A_NWS_MAG_00012__testmultiplegenomes.RAST.CDS.746

106. methionyl aminopeptidase
   H2O + H+ + metala <=> L-Methionine + L-Alanine  (cytosol)
   Genes: Aliivibrio_salmonicida_A_NWS_MAG_00012__testmultiplegenomes.RAST.CDS.326 or Aliivibrio_salmonicida_A_NWS_MAG_00012__testmultiplegenomes.RAST.CDS.720 or Aliivibrio_salmonicida_A_NWS_MAG_00012__testmultiplegenomes.RAST.CDS.825 or Aliivibrio_salmonicida_A_NWS_MAG_00012__testmultiplegenomes.RAST.CDS.58 or Aliivibrio_salmonicida_A_NWS_MAG_00012__testmultiplegenomes.RAST.CDS.746

107. RXN0 6976c, EC 3.4.13.18
   H2O + alagln <=> L-Glutamine + L-Alanine  (cytosol)
   Genes: Aliivibrio_salmonicida_A_NWS_MAG_00012__testmultiplegenomes.RAST.CDS.326 or Aliivibrio_salmonicida_A_NWS_MAG_00012__testmultiplegenomes.RAST.CDS.720 or Aliivibrio_salmonicida_A_NWS_MAG_00012__testmultiplegenomes.RAST.CDS.825 or Aliivibrio_salmonicida_A_NWS_MAG_00012__testmultiplegenomes.RAST.CDS.58 or Aliivibrio_salmonicida_A_NWS_MAG_00012__testmultiplegenomes.RAST.CDS.746

108. RXN0 6977c, EC 3.4.13.18
   H2O + L-alanylglycine <=> L-Alanine + Glycine  (cytosol)
   Genes: Aliivibrio_salmonicida_A_NWS_MAG_00012__testmultiplegenomes.RAST.CDS.326 or Aliivibrio_salmonicida_A_NWS_MAG_00012__testmultiplegenomes.RAST.CDS.720 or Aliivibrio_salmonicida_A_NWS_MAG_00012__testmultiplegenomes.RAST.CDS.825 or Aliivibrio_salmonicida_A_NWS_MAG_00012__testmultiplegenomes.RAST.CDS.58 or Aliivibrio_salmonicida_A_NWS_MAG_00012__testmultiplegenomes.RAST.CDS.746

109. RXN0 6978c, EC 3.4.13.18
   H2O + L alaninylhistidine <=> L-Alanine + L-Histidine  (cytosol)
   Genes: Aliivibrio_salmonicida_A_NWS_MAG_00012__testmultiplegenomes.RAST.CDS.326 or Aliivibrio_salmonicida_A_NWS_MAG_00012__testmultiplegenomes.RAST.CDS.720 or Aliivibrio_salmonicida_A_NWS_MAG_00012__testmultiplegenomes.RAST.CDS.825 or Aliivibrio_salmonicida_A_NWS_MAG_00012__testmultiplegenomes.RAST.CDS.58 or Aliivibrio_salmonicida_A_NWS_MAG_00012__testmultiplegenomes.RAST.CDS.746

110. methionyl aminopeptidase
   H2O + L alaninylthreonine <=> L-Alanine + L-Threonine  (cytosol)
   Genes: Aliivibrio_salmonicida_A_NWS_MAG_00012__testmultiplegenomes.RAST.CDS.326 or Aliivibrio_salmonicida_A_NWS_MAG_00012__testmultiplegenomes.RAST.CDS.720 or Aliivibrio_salmonicida_A_NWS_MAG_00012__testmultiplegenomes.RAST.CDS.825 or Aliivibrio_salmonicida_A_NWS_MAG_00012__testmultiplegenomes.RAST.CDS.58 or Aliivibrio_salmonicida_A_NWS_MAG_00012__testmultiplegenomes.RAST.CDS.746

111. RXN0 6974c, EC 3.4.13.18
   H2O + L Glycinylmethionine <=> L-Methionine + Glycine  (cytosol)
   Genes: Aliivibrio_salmonicida_A_NWS_MAG_00012__testmultiplegenomes.RAST.CDS.326 or Aliivibrio_salmonicida_A_NWS_MAG_00012__testmultiplegenomes.RAST.CDS.720 or Aliivibrio_salmonicida_A_NWS_MAG_00012__testmultiplegenomes.RAST.CDS.825 or Aliivibrio_salmonicida_A_NWS_MAG_00012__testmultiplegenomes.RAST.CDS.58 or Aliivibrio_salmonicida_A_NWS_MAG_00012__testmultiplegenomes.RAST.CDS.746

112. RXN0 6987c, EC 3.4.13.18
   H2O + glyasp <=> L-Aspartate + Glycine  (cytosol)
   Genes: Aliivibrio_salmonicida_A_NWS_MAG_00012__testmultiplegenomes.RAST.CDS.326 or Aliivibrio_salmonicida_A_NWS_MAG_00012__testmultiplegenomes.RAST.CDS.720 or Aliivibrio_salmonicida_A_NWS_MAG_00012__testmultiplegenomes.RAST.CDS.825 or Aliivibrio_salmonicida_A_NWS_MAG_00012__testmultiplegenomes.RAST.CDS.58 or Aliivibrio_salmonicida_A_NWS_MAG_00012__testmultiplegenomes.RAST.CDS.746

113. methionyl aminopeptidase
   H2O + glyasn <=> Glycine + L-Asparagine  (cytosol)
   Genes: Aliivibrio_salmonicida_A_NWS_MAG_00012__testmultiplegenomes.RAST.CDS.326 or Aliivibrio_salmonicida_A_NWS_MAG_00012__testmultiplegenomes.RAST.CDS.720 or Aliivibrio_salmonicida_A_NWS_MAG_00012__testmultiplegenomes.RAST.CDS.825 or Aliivibrio_salmonicida_A_NWS_MAG_00012__testmultiplegenomes.RAST.CDS.58 or Aliivibrio_salmonicida_A_NWS_MAG_00012__testmultiplegenomes.RAST.CDS.746

114. RXN0 6983c, EC 3.4.13.18
   H2O + L glycinylglutamine <=> L-Glutamine + Glycine  (cytosol)
   Genes: Aliivibrio_salmonicida_A_NWS_MAG_00012__testmultiplegenomes.RAST.CDS.326 or Aliivibrio_salmonicida_A_NWS_MAG_00012__testmultiplegenomes.RAST.CDS.720 or Aliivibrio_salmonicida_A_NWS_MAG_00012__testmultiplegenomes.RAST.CDS.825 or Aliivibrio_salmonicida_A_NWS_MAG_00012__testmultiplegenomes.RAST.CDS.58 or Aliivibrio_salmonicida_A_NWS_MAG_00012__testmultiplegenomes.RAST.CDS.746

115. Gly Leu aminopeptidase, EC 3.4.11.2
   H2O + Glycylleucine <=> Glycine + L-Leucine  (cytosol)
   Genes: Aliivibrio_salmonicida_A_NWS_MAG_00012__testmultiplegenomes.RAST.CDS.326 or Aliivibrio_salmonicida_A_NWS_MAG_00012__testmultiplegenomes.RAST.CDS.720 or Aliivibrio_salmonicida_A_NWS_MAG_00012__testmultiplegenomes.RAST.CDS.825 or Aliivibrio_salmonicida_A_NWS_MAG_00012__testmultiplegenomes.RAST.CDS.58 or Aliivibrio_salmonicida_A_NWS_MAG_00012__testmultiplegenomes.RAST.CDS.746

116. Gly Phe aminopeptidase, EC 3.4.11.2
   H2O + Glycylphenylalanine <=> Glycine + L-Phenylalanine  (cytosol)
   Genes: Aliivibrio_salmonicida_A_NWS_MAG_00012__testmultiplegenomes.RAST.CDS.326 or Aliivibrio_salmonicida_A_NWS_MAG_00012__testmultiplegenomes.RAST.CDS.720 or Aliivibrio_salmonicida_A_NWS_MAG_00012__testmultiplegenomes.RAST.CDS.825 or Aliivibrio_salmonicida_A_NWS_MAG_00012__testmultiplegenomes.RAST.CDS.58 or Aliivibrio_salmonicida_A_NWS_MAG_00012__testmultiplegenomes.RAST.CDS.746

117. Gly Try aminopeptidase, EC 3.4.11.2
   H2O + glytyr <=> Glycine + L-Tyrosine  (cytosol)
   Genes: Aliivibrio_salmonicida_A_NWS_MAG_00012__testmultiplegenomes.RAST.CDS.326 or Aliivibrio_salmonicida_A_NWS_MAG_00012__testmultiplegenomes.RAST.CDS.720 or Aliivibrio_salmonicida_A_NWS_MAG_00012__testmultiplegenomes.RAST.CDS.825 or Aliivibrio_salmonicida_A_NWS_MAG_00012__testmultiplegenomes.RAST.CDS.58 or Aliivibrio_salmonicida_A_NWS_MAG_00012__testmultiplegenomes.RAST.CDS.746

118. L methionine thioredoxin disulfide S oxidoreductase L methionine R S oxide forming, EC 1.8.4.14
   H2O + L-Methionine + Oxidized thioredoxin <=> Reduced thioredoxin + L-methionine-R-sulfoxide  (cytosol)
   Genes: Aliivibrio_salmonicida_A_NWS_MAG_00012__testmultiplegenomes.RAST.CDS.821

119. O3 acetyl L serine thiosulfate 2 amino 2 carboxyethyltransferase reducing L cysteine forming, EC 2.5.1.47, 2.5.1.49
   O-Acetyl-L-serine + Thiosulfate + Reduced thioredoxin => H+ + Acetate + L-Cysteine + Sulfite + Oxidized thioredoxin  (cytosol)
   Genes: Aliivibrio_salmonicida_A_NWS_MAG_00012__testmultiplegenomes.RAST.CDS.1333

120. L methionine S oxide reductase, EC 1.8.4.5
   Reduced thioredoxin + L-Methionine Sulfoxide <=> H2O + L-Methionine + Oxidized thioredoxin  (cytosol)
   Genes: Aliivibrio_salmonicida_A_NWS_MAG_00012__testmultiplegenomes.RAST.CDS.2455

121. hydrogen peroxide reductase thioredoxin, EC 1.11.1.-
   Hydrogen peroxide + Reduced thioredoxin => 2 H2O + Oxidized thioredoxin  (cytosol)
   Genes: Aliivibrio_salmonicida_A_NWS_MAG_00012__testmultiplegenomes.RAST.CDS.283

122. protoporphyrinogen oxidase anaerobic, EC 1.3.3.4
   3 Fumarate + Protoporphyrinogen IX <=> Protoporphyrin + 3 Succinate  (cytosol)
   Genes: Aliivibrio_salmonicida_A_NWS_MAG_00012__testmultiplegenomes.RAST.CDS.574

123. Lysophospholipase L1 2 acylglycerophosphotidate n C14 0 periplasm, EC 3.1.1.5
   H2O + 1-tetradecanoyl-sn-glycerol 3-phosphate <=> H+ + Glycerol 3-phosphate + Tetradecanoate (n-C14:0)  (cytosol)
   Genes: (Aliivibrio_salmonicida_A_NWS_MAG_00012__testmultiplegenomes.RAST.CDS.1497 or Aliivibrio_salmonicida_A_NWS_MAG_00012__testmultiplegenomes.RAST.CDS.1985) or (Aliivibrio_salmonicida_A_NWS_MAG_00012__testmultiplegenomes.RAST.CDS.2821 or Aliivibrio_salmonicida_A_NWS_MAG_00012__testmultiplegenomes.RAST.CDS.2364)

124. Lysophospholipase L2 2 acylglycerophosphotidate n C14 0, EC 3.1.1.5
   H2O + 2-tetradecanoyl-sn-glycerol 3-phosphate <=> 2 H+ + Glycerol 3-phosphate + Tetradecanoate (n-C14:0)  (cytosol)
   Genes: (Aliivibrio_salmonicida_A_NWS_MAG_00012__testmultiplegenomes.RAST.CDS.1985 or Aliivibrio_salmonicida_A_NWS_MAG_00012__testmultiplegenomes.RAST.CDS.1497) or (Aliivibrio_salmonicida_A_NWS_MAG_00012__testmultiplegenomes.RAST.CDS.2821 or Aliivibrio_salmonicida_A_NWS_MAG_00012__testmultiplegenomes.RAST.CDS.2364)

125. Lysophospholipase L2 2 acylglycerophosphotidate n C16 0, EC 3.1.1.5
   H2O + 2-hexadecanoyl-sn-glycerol 3-phosphate <=> 2 H+ + Glycerol 3-phosphate + Hexadecanoate (n-C16:0)  (cytosol)
   Genes: (Aliivibrio_salmonicida_A_NWS_MAG_00012__testmultiplegenomes.RAST.CDS.1985 or Aliivibrio_salmonicida_A_NWS_MAG_00012__testmultiplegenomes.RAST.CDS.1497) or (Aliivibrio_salmonicida_A_NWS_MAG_00012__testmultiplegenomes.RAST.CDS.2364 or Aliivibrio_salmonicida_A_NWS_MAG_00012__testmultiplegenomes.RAST.CDS.2821)

126. Lysophospholipase L2 2 acylglycerophosphotidate n C16 1, EC 3.1.1.5
   H2O + 2-hexadec-9-enoyl-sn-glycerol 3-phosphate <=> 2 H+ + Glycerol 3-phosphate + Hexadecenoate (n-C16:1)  (cytosol)
   Genes: (Aliivibrio_salmonicida_A_NWS_MAG_00012__testmultiplegenomes.RAST.CDS.1497 or Aliivibrio_salmonicida_A_NWS_MAG_00012__testmultiplegenomes.RAST.CDS.1985) or (Aliivibrio_salmonicida_A_NWS_MAG_00012__testmultiplegenomes.RAST.CDS.2821 or Aliivibrio_salmonicida_A_NWS_MAG_00012__testmultiplegenomes.RAST.CDS.2364)

127. Lysophospholipase L2 2 acylglycerophosphotidate n C18 0, EC 3.1.1.5
   H2O + 2-octadecanoyl-sn-glycerol 3-phosphate <=> 2 H+ + Glycerol 3-phosphate + Octadecanoate (n-C18:0)  (cytosol)
   Genes: (Aliivibrio_salmonicida_A_NWS_MAG_00012__testmultiplegenomes.RAST.CDS.1985 or Aliivibrio_salmonicida_A_NWS_MAG_00012__testmultiplegenomes.RAST.CDS.1497) or (Aliivibrio_salmonicida_A_NWS_MAG_00012__testmultiplegenomes.RAST.CDS.2364 or Aliivibrio_salmonicida_A_NWS_MAG_00012__testmultiplegenomes.RAST.CDS.2821)

128. Lysophospholipase L2 2 acylglycerophosphotidate n C18 1, EC 3.1.1.5
   H2O + 2-octadec-11-enoyl-sn-glycerol 3-phosphate <=> 2 H+ + Glycerol 3-phosphate + Octadecenoate (n-C18:1)  (cytosol)
   Genes: (Aliivibrio_salmonicida_A_NWS_MAG_00012__testmultiplegenomes.RAST.CDS.1985 or Aliivibrio_salmonicida_A_NWS_MAG_00012__testmultiplegenomes.RAST.CDS.1497) or (Aliivibrio_salmonicida_A_NWS_MAG_00012__testmultiplegenomes.RAST.CDS.2364 or Aliivibrio_salmonicida_A_NWS_MAG_00012__testmultiplegenomes.RAST.CDS.2821)

129. Phosphatidylglycerol synthase n C12 0, EC 2.7.8.5
   Glycerol 3-phosphate + CDP-1,2-didodecanoylglycerol <=> CMP + Phosphatidylglycerophosphate (didodecanoyl, n-C12:0)  (cytosol)
   Genes: Aliivibrio_salmonicida_A_NWS_MAG_00012__testmultiplegenomes.RAST.CDS.356

130. phosphatidylglycerol phosphate phosphatase periplasm n C14 0, EC 3.1.3.27
   H2O + Phosphatidylglycerophosphate (didodecanoyl, n-C12:0) => H+ + Phosphate + Phosphatidylglycerol (didodecanoyl, n-C12:0)  (cytosol)
   Genes: Aliivibrio_salmonicida_A_NWS_MAG_00012__testmultiplegenomes.RAST.CDS.1538 or Aliivibrio_salmonicida_A_NWS_MAG_00012__testmultiplegenomes.RAST.CDS.1306

131. Phosphatidylglycerol synthase n C14 0, EC 2.7.8.5
   Glycerol 3-phosphate + CDP-1,2-ditetradecanoylglycerol <=> CMP + Phosphatidylglycerophosphate (ditetradecanoyl, n-C14:0)  (cytosol)
   Genes: Aliivibrio_salmonicida_A_NWS_MAG_00012__testmultiplegenomes.RAST.CDS.356

132. phosphatidylglycerol phosphate phosphatase periplasm n C14 0, EC 3.1.3.27
   H2O + Phosphatidylglycerophosphate (ditetradecanoyl, n-C14:0) => H+ + Phosphate + Phosphatidylglycerol (ditetradecanoyl, n-C14:0)  (cytosol)
   Genes: Aliivibrio_salmonicida_A_NWS_MAG_00012__testmultiplegenomes.RAST.CDS.1538 or Aliivibrio_salmonicida_A_NWS_MAG_00012__testmultiplegenomes.RAST.CDS.1306

133. Phosphatidylglycerol synthase n C14 1, EC 2.7.8.5
   Glycerol 3-phosphate + CDP-1,2-ditetradec-7-enoylglycerol <=> CMP + Phosphatidylglycerophosphate (ditetradec-7-enoyl, n-C14:1)  (cytosol)
   Genes: Aliivibrio_salmonicida_A_NWS_MAG_00012__testmultiplegenomes.RAST.CDS.356

134. phosphatidylglycerol phosphate phosphatase periplasm n C14 1, EC 3.1.3.27
   H2O + Phosphatidylglycerophosphate (ditetradec-7-enoyl, n-C14:1) => H+ + Phosphate + Phosphatidylglycerol (ditetradec-7-enoyl, n-C14:1)  (cytosol)
   Genes: Aliivibrio_salmonicida_A_NWS_MAG_00012__testmultiplegenomes.RAST.CDS.1538 or Aliivibrio_salmonicida_A_NWS_MAG_00012__testmultiplegenomes.RAST.CDS.1306

135. Phosphatidylglycerol synthase n C16 0, EC 2.7.8.5
   Glycerol 3-phosphate + CDP-1,2-dihexadecanoylglycerol <=> CMP + Phosphatidylglycerophosphate (dihexadecanoyl, n-C16:0)  (cytosol)
   Genes: Aliivibrio_salmonicida_A_NWS_MAG_00012__testmultiplegenomes.RAST.CDS.356

136. phosphatidylglycerol phosphate phosphatase periplasm n C16 0, EC 3.1.3.27
   H2O + Phosphatidylglycerophosphate (dihexadecanoyl, n-C16:0) => H+ + Phosphate + Phosphatidylglycerol (dihexadecanoyl, n-C16:0)  (cytosol)
   Genes: Aliivibrio_salmonicida_A_NWS_MAG_00012__testmultiplegenomes.RAST.CDS.1538 or Aliivibrio_salmonicida_A_NWS_MAG_00012__testmultiplegenomes.RAST.CDS.1306

137. apolipoprotein N acyltransferase phosphatidylglycerol periplasm
   alipp + Phosphatidylglycerol (dihexadecanoyl, n-C16:0) <=> H+ + lipp + 2-Acyl-sn-glycero-3-phosphoglycerol (n-C16:0)  (cytosol)
   Genes: Aliivibrio_salmonicida_A_NWS_MAG_00012__testmultiplegenomes.RAST.CDS.2198

138. apolipoprotein N acyltransferase phosphatidylethanolamine periplasm
   alipp + Phosphatidylethanolamine (dihexadecanoyl, n-C16:0) <=> H+ + 2-Acyl-sn-glycero-3-phosphoethanolamine (n-C16:0) + lipp  (cytosol)
   Genes: Aliivibrio_salmonicida_A_NWS_MAG_00012__testmultiplegenomes.RAST.CDS.2198

139. Lysophospholipase L2 2 acylglycerophosphoethanolamine n C16 0, EC 3.1.1.5
   H2O + 2-Acyl-sn-glycero-3-phosphoethanolamine (n-C16:0) <=> H+ + Hexadecanoate (n-C16:0) + Sn-Glycero-3-phosphoethanolamine  (cytosol)
   Genes: (Aliivibrio_salmonicida_A_NWS_MAG_00012__testmultiplegenomes.RAST.CDS.1497 or Aliivibrio_salmonicida_A_NWS_MAG_00012__testmultiplegenomes.RAST.CDS.1985) or (Aliivibrio_salmonicida_A_NWS_MAG_00012__testmultiplegenomes.RAST.CDS.2364 or Aliivibrio_salmonicida_A_NWS_MAG_00012__testmultiplegenomes.RAST.CDS.2821)

140. Lysophospholipase L1 2 acylglycerophosphoethanolamine n C14 0 periplasm, EC 3.1.1.5
   H2O + 1-Acyl-sn-glycero-3-phosphoethanolamine (n-C14:0) <=> H+ + Tetradecanoate (n-C14:0) + Sn-Glycero-3-phosphoethanolamine  (cytosol)
   Genes: (Aliivibrio_salmonicida_A_NWS_MAG_00012__testmultiplegenomes.RAST.CDS.1497 or Aliivibrio_salmonicida_A_NWS_MAG_00012__testmultiplegenomes.RAST.CDS.1985) or (Aliivibrio_salmonicida_A_NWS_MAG_00012__testmultiplegenomes.RAST.CDS.2821 or Aliivibrio_salmonicida_A_NWS_MAG_00012__testmultiplegenomes.RAST.CDS.2364)

141. Lysophospholipase L1 2 acylglycerophosphoethanolamine n C14 1 periplasm, EC 3.1.1.5
   H2O + 1-Acyl-sn-glycero-3-phosphoethanolamine (n-C14:1) <=> H+ + Tetradecenoate (n-C14:1) + Sn-Glycero-3-phosphoethanolamine  (cytosol)
   Genes: (Aliivibrio_salmonicida_A_NWS_MAG_00012__testmultiplegenomes.RAST.CDS.1985 or Aliivibrio_salmonicida_A_NWS_MAG_00012__testmultiplegenomes.RAST.CDS.1497) or (Aliivibrio_salmonicida_A_NWS_MAG_00012__testmultiplegenomes.RAST.CDS.2364 or Aliivibrio_salmonicida_A_NWS_MAG_00012__testmultiplegenomes.RAST.CDS.2821)

142. Lysophospholipase L1 2 acylglycerophosphoethanolamine n C16 0 periplasm, EC 3.1.1.5
   H2O + 1-Acyl-sn-glycero-3-phosphoethanolamine (n-C16:0) <=> H+ + Hexadecanoate (n-C16:0) + Sn-Glycero-3-phosphoethanolamine  (cytosol)
   Genes: (Aliivibrio_salmonicida_A_NWS_MAG_00012__testmultiplegenomes.RAST.CDS.1985 or Aliivibrio_salmonicida_A_NWS_MAG_00012__testmultiplegenomes.RAST.CDS.1497) or (Aliivibrio_salmonicida_A_NWS_MAG_00012__testmultiplegenomes.RAST.CDS.2821 or Aliivibrio_salmonicida_A_NWS_MAG_00012__testmultiplegenomes.RAST.CDS.2364)

143. Lysophospholipase L1 2 acylglycerophosphoethanolamine n C16 1 periplasm, EC 3.1.1.5
   H2O + 1-Acyl-sn-glycero-3-phosphoethanolamine (n-C16:1) <=> H+ + Hexadecenoate (n-C16:1) + Sn-Glycero-3-phosphoethanolamine  (cytosol)
   Genes: (Aliivibrio_salmonicida_A_NWS_MAG_00012__testmultiplegenomes.RAST.CDS.1497 or Aliivibrio_salmonicida_A_NWS_MAG_00012__testmultiplegenomes.RAST.CDS.1985) or (Aliivibrio_salmonicida_A_NWS_MAG_00012__testmultiplegenomes.RAST.CDS.2364 or Aliivibrio_salmonicida_A_NWS_MAG_00012__testmultiplegenomes.RAST.CDS.2821)

144. Lysophospholipase L2 2 acylglycerophosphoethanolamine n C14 0, EC 3.1.1.5
   H2O + 2-Acyl-sn-glycero-3-phosphoethanolamine (n-C14:0) <=> H+ + Tetradecanoate (n-C14:0) + Sn-Glycero-3-phosphoethanolamine  (cytosol)
   Genes: (Aliivibrio_salmonicida_A_NWS_MAG_00012__testmultiplegenomes.RAST.CDS.1985 or Aliivibrio_salmonicida_A_NWS_MAG_00012__testmultiplegenomes.RAST.CDS.1497) or (Aliivibrio_salmonicida_A_NWS_MAG_00012__testmultiplegenomes.RAST.CDS.2821 or Aliivibrio_salmonicida_A_NWS_MAG_00012__testmultiplegenomes.RAST.CDS.2364)

145. Lysophospholipase L2 2 acylglycerophosphoethanolamine n C16 1, EC 3.1.1.5
   H2O + 2-Acyl-sn-glycero-3-phosphoethanolamine (n-C16:1) <=> H+ + Hexadecenoate (n-C16:1) + Sn-Glycero-3-phosphoethanolamine  (cytosol)
   Genes: (Aliivibrio_salmonicida_A_NWS_MAG_00012__testmultiplegenomes.RAST.CDS.1497 or Aliivibrio_salmonicida_A_NWS_MAG_00012__testmultiplegenomes.RAST.CDS.1985) or (Aliivibrio_salmonicida_A_NWS_MAG_00012__testmultiplegenomes.RAST.CDS.2821 or Aliivibrio_salmonicida_A_NWS_MAG_00012__testmultiplegenomes.RAST.CDS.2364)

146. Lysophospholipase L2 2 acylglycerophosphoethanolamine n C18 0, EC 3.1.1.5
   H2O + 2-Acyl-sn-glycero-3-phosphoethanolamine (n-C18:0) <=> H+ + Octadecanoate (n-C18:0) + Sn-Glycero-3-phosphoethanolamine  (cytosol)
   Genes: (Aliivibrio_salmonicida_A_NWS_MAG_00012__testmultiplegenomes.RAST.CDS.1985 or Aliivibrio_salmonicida_A_NWS_MAG_00012__testmultiplegenomes.RAST.CDS.1497) or (Aliivibrio_salmonicida_A_NWS_MAG_00012__testmultiplegenomes.RAST.CDS.2821 or Aliivibrio_salmonicida_A_NWS_MAG_00012__testmultiplegenomes.RAST.CDS.2364)

147. Lysophospholipase L2 2 acylglycerophosphoethanolamine n C18 1, EC 3.1.1.5
   H2O + 2-Acyl-sn-glycero-3-phosphoethanolamine (n-C18:1) <=> H+ + Octadecenoate (n-C18:1) + Sn-Glycero-3-phosphoethanolamine  (cytosol)
   Genes: (Aliivibrio_salmonicida_A_NWS_MAG_00012__testmultiplegenomes.RAST.CDS.1497 or Aliivibrio_salmonicida_A_NWS_MAG_00012__testmultiplegenomes.RAST.CDS.1985) or (Aliivibrio_salmonicida_A_NWS_MAG_00012__testmultiplegenomes.RAST.CDS.2821 or Aliivibrio_salmonicida_A_NWS_MAG_00012__testmultiplegenomes.RAST.CDS.2364)

148. fatty acid CoA ligase octadecenoate
   ATP + CoA + Octadecenoate (n-C18:1) => Diphosphate + AMP + Octadecenoyl-CoA (n-C18:1CoA)  (cytosol)
   Genes: Aliivibrio_salmonicida_A_NWS_MAG_00012__testmultiplegenomes.RAST.CDS.92 or Aliivibrio_salmonicida_A_NWS_MAG_00012__testmultiplegenomes.RAST.CDS.2584 or Aliivibrio_salmonicida_A_NWS_MAG_00012__testmultiplegenomes.RAST.CDS.2021 or Aliivibrio_salmonicida_A_NWS_MAG_00012__testmultiplegenomes.RAST.CDS.100

149. Phospholipase A1 phosphatidate n C18 0 periplasm, EC 3.1.1.32
   H2O + 1,2-dioctadecanoyl-sn-glycerol 3-phosphate <=> H+ + Octadecanoate (n-C18:0) + 2-octadecanoyl-sn-glycerol 3-phosphate  (cytosol)
   Genes: Aliivibrio_salmonicida_A_NWS_MAG_00012__testmultiplegenomes.RAST.CDS.919

150. fatty acid CoA ligase hexadecenoate peroxisomal
   ATP + CoA + Hexadecenoate (n-C16:1) => Diphosphate + AMP + Hexadecenoyl-CoA (n-C16:1CoA)  (cytosol)
   Genes: Aliivibrio_salmonicida_A_NWS_MAG_00012__testmultiplegenomes.RAST.CDS.100 or Aliivibrio_salmonicida_A_NWS_MAG_00012__testmultiplegenomes.RAST.CDS.2021 or Aliivibrio_salmonicida_A_NWS_MAG_00012__testmultiplegenomes.RAST.CDS.2584 or Aliivibrio_salmonicida_A_NWS_MAG_00012__testmultiplegenomes.RAST.CDS.92

151. Phosphatidylglycerol synthase n C16 1, EC 2.7.8.5
   Glycerol 3-phosphate + CDP-1,2-dihexadec-9-enoylglycerol <=> CMP + Phosphatidylglycerophosphate (dihexadec-9-enoyl, n-C16:1)  (cytosol)
   Genes: Aliivibrio_salmonicida_A_NWS_MAG_00012__testmultiplegenomes.RAST.CDS.356

152. phosphatidylglycerol phosphate phosphatase periplasm n C16 1, EC 3.1.3.27
   H2O + Phosphatidylglycerophosphate (dihexadec-9-enoyl, n-C16:1) => H+ + Phosphate + Phosphatidylglycerol (dihexadec-9-enoyl, n-C16:1)  (cytosol)
   Genes: Aliivibrio_salmonicida_A_NWS_MAG_00012__testmultiplegenomes.RAST.CDS.1538 or Aliivibrio_salmonicida_A_NWS_MAG_00012__testmultiplegenomes.RAST.CDS.1306

153. Phosphatidylglycerol synthase n C18 0, EC 2.7.8.5
   Glycerol 3-phosphate + CDP-1,2-dioctadecanoylglycerol <=> CMP + Phosphatidylglycerophosphate (dioctadecanoyl, n-C18:0)  (cytosol)
   Genes: Aliivibrio_salmonicida_A_NWS_MAG_00012__testmultiplegenomes.RAST.CDS.356

154. phosphatidylglycerol phosphate phosphatase periplasm n C18 0, EC 3.1.3.27
   H2O + Phosphatidylglycerophosphate (dioctadecanoyl, n-C18:0) => H+ + Phosphate + Phosphatidylglycerol (dioctadecanoyl, n-C18:0)  (cytosol)
   Genes: Aliivibrio_salmonicida_A_NWS_MAG_00012__testmultiplegenomes.RAST.CDS.1538 or Aliivibrio_salmonicida_A_NWS_MAG_00012__testmultiplegenomes.RAST.CDS.1306

155. stearoyl cardiolipin synthase
   2 Phosphatidylglycerol (dioctadecanoyl, n-C18:0) => Glycerol + Cardiolipin (tetraoctadecanoyl, n-C18:0)  (cytosol)
   Genes: unknown gene

156. glycerol 3 phosphate acyl coa acyltransferase 16 0, EC 2.3.1.15
   H+ + Glycerol 3-phosphate + Palmitoyl-CoA (n-C16:0CoA) => CoA + 1-hexadecanoyl-sn-glycerol 3-phosphate  (cytosol)
   Genes: Aliivibrio_salmonicida_A_NWS_MAG_00012__testmultiplegenomes.RAST.CDS.451

157. myristoyl glycerol 3 phosphate O acyltransferase, EC 2.3.1.15
   Glycerol 3-phosphate + Tetradecanoyl-CoA (n-C14:0CoA) => CoA + 1-tetradecanoyl-sn-glycerol 3-phosphate  (cytosol)
   Genes: Aliivibrio_salmonicida_A_NWS_MAG_00012__testmultiplegenomes.RAST.CDS.451

158. isoheptadecanoyl CDPdiacylglycerol sn glycerol 3 phosphate 3 phosphatidyltransferase, EC 2.7.8.5
   Glycerol 3-phosphate + cdpdihpdecg <=> CMP + pgpi17  (cytosol)
   Genes: Aliivibrio_salmonicida_A_NWS_MAG_00012__testmultiplegenomes.RAST.CDS.356

159. isoheptadecanoyl Phosphatidylglycerophosphate phosphohydrolase, EC 3.1.3.27
   H2O + pgpi17 => H+ + Phosphate + pgi17  (cytosol)
   Genes: Aliivibrio_salmonicida_A_NWS_MAG_00012__testmultiplegenomes.RAST.CDS.1538 or Aliivibrio_salmonicida_A_NWS_MAG_00012__testmultiplegenomes.RAST.CDS.1306

160. anteisoheptadecanoyl CDPdiacylglycerol sn glycerol 3 phosphate 3 phosphatidyltransferase, EC 2.7.8.5
   Glycerol 3-phosphate + cdpdaihpdecg <=> CMP + pgpai17  (cytosol)
   Genes: Aliivibrio_salmonicida_A_NWS_MAG_00012__testmultiplegenomes.RAST.CDS.356

161. anteisoheptadecanoyl Phosphatidylglycerophosphate phosphohydrolase, EC 3.1.3.27
   H2O + pgpai17 => H+ + Phosphate + pgai17  (cytosol)
   Genes: Aliivibrio_salmonicida_A_NWS_MAG_00012__testmultiplegenomes.RAST.CDS.1538 or Aliivibrio_salmonicida_A_NWS_MAG_00012__testmultiplegenomes.RAST.CDS.1306

162. isotetradecanoyl CDPdiacylglycerol sn glycerol 3 phosphate 3 phosphatidyltransferase, EC 2.7.8.5
   Glycerol 3-phosphate + cdpditdecg <=> CMP + pgpi14  (cytosol)
   Genes: Aliivibrio_salmonicida_A_NWS_MAG_00012__testmultiplegenomes.RAST.CDS.356

163. isotetradecanoyl Phosphatidylglycerophosphate phosphohydrolase, EC 3.1.3.27
   H2O + pgpi14 => H+ + Phosphate + pgi14  (cytosol)
   Genes: Aliivibrio_salmonicida_A_NWS_MAG_00012__testmultiplegenomes.RAST.CDS.1538 or Aliivibrio_salmonicida_A_NWS_MAG_00012__testmultiplegenomes.RAST.CDS.1306

164. isopentadecanoyl CDPdiacylglycerol sn glycerol 3 phosphate 3 phosphatidyltransferase, EC 2.7.8.5
   Glycerol 3-phosphate + cdpdipdecg <=> CMP + pgpi15  (cytosol)
   Genes: Aliivibrio_salmonicida_A_NWS_MAG_00012__testmultiplegenomes.RAST.CDS.356

165. isopentadecanoyl Phosphatidylglycerophosphate phosphohydrolase, EC 3.1.3.27
   H2O + pgpi15 => H+ + Phosphate + pgi15  (cytosol)
   Genes: Aliivibrio_salmonicida_A_NWS_MAG_00012__testmultiplegenomes.RAST.CDS.1538 or Aliivibrio_salmonicida_A_NWS_MAG_00012__testmultiplegenomes.RAST.CDS.1306

166. anteisopentadecanoyl CDPdiacylglycerol sn glycerol 3 phosphate 3 phosphatidyltransferase, EC 2.7.8.5
   Glycerol 3-phosphate + cdpdaipdecg <=> CMP + pgpai15  (cytosol)
   Genes: Aliivibrio_salmonicida_A_NWS_MAG_00012__testmultiplegenomes.RAST.CDS.356

167. anteisopentadecanoyl Phosphatidylglycerophosphate phosphohydrolase, EC 3.1.3.27
   H2O + pgpai15 => H+ + Phosphate + pgai15  (cytosol)
   Genes: Aliivibrio_salmonicida_A_NWS_MAG_00012__testmultiplegenomes.RAST.CDS.1538 or Aliivibrio_salmonicida_A_NWS_MAG_00012__testmultiplegenomes.RAST.CDS.1306

168. isohexadecanoyl CDPdiacylglycerol sn glycerol 3 phosphate 3 phosphatidyltransferase, EC 2.7.8.5
   Glycerol 3-phosphate + cdpdihdecg <=> CMP + pgpi16  (cytosol)
   Genes: Aliivibrio_salmonicida_A_NWS_MAG_00012__testmultiplegenomes.RAST.CDS.356

169. isohexadecanoyl Phosphatidylglycerophosphate phosphohydrolase, EC 3.1.3.27
   H2O + pgpi16 => H+ + Phosphate + pgi16  (cytosol)
   Genes: Aliivibrio_salmonicida_A_NWS_MAG_00012__testmultiplegenomes.RAST.CDS.1538 or Aliivibrio_salmonicida_A_NWS_MAG_00012__testmultiplegenomes.RAST.CDS.1306

170. CDP diacylglycerol synthetase n C14 0, EC 2.7.7.41
   CTP + 1,2-ditetradecanoyl-sn-glycerol 3-phosphate => H+ + Diphosphate + CDP-1,2-ditetradecanoylglycerol  (cytosol)
   Genes: Aliivibrio_salmonicida_A_NWS_MAG_00012__testmultiplegenomes.RAST.CDS.320

171. myristoyl CoA hydrolase, EC 3.1.2.2
   H2O + Tetradecanoyl-CoA (n-C14:0CoA) => H+ + CoA + Tetradecanoate (n-C14:0)  (cytosol)
   Genes: Aliivibrio_salmonicida_A_NWS_MAG_00012__testmultiplegenomes.RAST.CDS.1114